Pathway: Carbon metabolism - Streptomyces carpaticus SCPM-O-B-9993
KEGG pathway scaf01200
Organism: Streptomyces carpaticus SCPM-O-B-9993 (Prokaryotes > Bacteria > Actinomycetota > Kitasatosporales)
The steps and any description are KEGG's general ones. This genome's genes are matched to them by orthology.
Only part of this genome's gene assignments is listed here.
Class: Pathway map

Carbon metabolism is the most basic aspect of life. This map presents an overall view of central carbon metabolism, where the number of carbons is shown for each compound denoted by a circle, excluding a cofactor (CoA, CoM, THF, or THMPT) that is replaced by an asterisk. The map contains carbon utilization pathways of glycolysis (map00010), pentose phosphate pathway (map00030), and citrate cycle (map00020), and six known carbon fixation pathways (map00710 and map00720) as well as some pathways of methane metabolism (map00680). The six carbon fixation pathways are: (1) reductive pentose phosphate cycle (Calvin cycle) in plants and cyanobacteria that perform oxygenic photosynthesis, (2) reductive citrate cycle in photosynthetic green sulfur bacteria and some chemolithoautotrophs, (3) 3-hydroxypropionate bi-cycle in photosynthetic green nonsulfur bacteria, two variants of 4-hydroxybutyrate pathways in Crenarchaeota called (4) hydroxypropionate-hydroxybutyrate cycle and (5) dicarboxylate-hydroxybutyrate cycle, and (6) reductive acetyl-CoA pathway in methanogenic bacteria.

Pentose phosphate pathway, oxidative phase, glucose-6P => ribulose-5P (module M00006, partly present)
1. beta-D-Glucose 6-phosphate => D-Glucono-1,5-lactone 6-phosphate. beta-D-Glucose 6-phosphate + NADP+ <=> D-Glucono-1,5-lactone 6-phosphate + NADPH + H+ (R02736, EC 1.1.1.363, 1.1.1.49). Catalysed by glucose-6-phosphate 1-dehydrogenase: zwf (N0X72_05545). Alternatively: beta-D-Glucose 6-phosphate + NAD+ <=> D-Glucono-1,5-lactone 6-phosphate + NADH + H+ (R10907, EC 1.1.1.363). Catalysed by glucose-6-phosphate 1-dehydrogenase: zwf.
2. D-Glucono-1,5-lactone 6-phosphate => 6-Phospho-D-gluconate. Reaction R02035.
3. 6-Phospho-D-gluconate => D-Ribulose 5-phosphate. 6-Phospho-D-gluconate + NADP+ <=> D-Ribulose 5-phosphate + CO2 + NADPH + H+ (R01528, EC 1.1.1.44). Catalysed by 6-phosphogluconate dehydrogenase: gnd (N0X72_14730), gndA (N0X72_26700). Alternatively: 6-Phospho-D-gluconate + NAD+ <=> D-Ribulose 5-phosphate + CO2 + NADH + H+ (R10221, EC 1.1.1.343). Catalysed by 6-phosphogluconate dehydrogenase: gnd, gndA.

Glycine cleavage system (module M00621, partly present)
1. Glycine + Lipoylprotein => [Protein]-S8-aminomethyldihydrolipoyllysine + CO2. Reaction R03425.
2. [Protein]-S8-aminomethyldihydrolipoyllysine + Tetrahydrofolate <=> Dihydrolipoylprotein + 5,10-Methylenetetrahydrofolate + Ammonia (R04125, EC 2.1.2.10). Catalysed by glycine cleavage system T protein (aminomethyltransferase): gcvT (N0X72_22095).
3. Dihydrolipoylprotein => Lipoylprotein. Dihydrolipoylprotein + NAD+ <=> Lipoylprotein + NADH + H+ (R03815, EC 1.8.1.4). Catalysed by dihydrolipoyl dehydrogenase: lpdA (N0X72_06800), lpdA (N0X72_13090).
4. From the substrate of step 2: Glycine + Tetrahydrofolate => Ammonia + 5,10-Methylenetetrahydrofolate. Glycine + Tetrahydrofolate + NAD+ <=> 5,10-Methylenetetrahydrofolate + Ammonia + CO2 + NADH + H+ (R01221, EC 1.4.1.27). Catalysed by dihydrolipoyl dehydrogenase: lpdA; glycine cleavage system T protein (aminomethyltransferase): gcvT.

Serine biosynthesis, glycerate-3P => serine (module M00020, partly present)
1. 3-Phospho-D-glycerate => 3-Phosphonooxypyruvate. Reaction R01513.
2. 3-Phosphonooxypyruvate => O-Phospho-L-serine. O-Phospho-L-serine + 2-Oxoglutarate <=> 3-Phosphonooxypyruvate + L-Glutamate (R04173, EC 2.6.1.52). Catalysed by phosphoserine aminotransferase: serC (N0X72_17325).
3. O-Phospho-L-serine => L-Serine. O-Phospho-L-serine + H2O <=> L-Serine + Orthophosphate (R00582, EC 3.1.3.3). Catalysed by phosphoserine phosphatase: serB (N0X72_05080).

Further reactions
  Phosphoenolpyruvate => Oxaloacetate. Orthophosphate + Oxaloacetate <=> H2O + Phosphoenolpyruvate + CO2 (R00345, EC 4.1.1.31). Catalysed by phosphoenolpyruvate carboxylase: ppc (N0X72_10785).
  Succinate <=> Succinyl-CoA. ATP + Succinate + CoA <=> ADP + Orthophosphate + Succinyl-CoA (R00405, EC 6.2.1.5). Catalysed by succinyl-CoA synthetase alpha subunit: sucD (N0X72_18010); succinyl-CoA synthetase beta subunit: sucC (N0X72_18005).
  3-Phospho-D-glyceroyl phosphate <=> D-Glyceraldehyde 3-phosphate. D-Glyceraldehyde 3-phosphate + Orthophosphate + NAD+ <=> 3-Phospho-D-glyceroyl phosphate + NADH + H+ (R01061, EC 1.2.1.12). Catalysed by glyceraldehyde 3-phosphate dehydrogenase (phosphorylating): gap (N0X72_05585).
  D-Fructose 1,6-bisphosphate => D-Fructose 6-phosphate. D-Fructose 1,6-bisphosphate + H2O <=> D-Fructose 6-phosphate + Orthophosphate (R00762, EC 3.1.3.11). Catalysed by fructose-1,6-bisphosphatase II: glpX (N0X72_18930).
  Phosphoenolpyruvate => Pyruvate. ATP + Pyruvate <=> ADP + Phosphoenolpyruvate (R00200, EC 2.7.1.40). Catalysed by pyruvate kinase: pyk (N0X72_05930), pyk (N0X72_21680).
  Acetate => Acetyl-CoA. ATP + Acetate + CoA <=> AMP + Diphosphate + Acetyl-CoA (R00235, EC 6.2.1.1). Catalysed by acetyl-CoA synthetase: acs (N0X72_13555).
  Isocitrate => Glyoxylate. Isocitrate <=> Succinate + Glyoxylate (R00479, EC 4.1.3.1). Catalysed by isocitrate/methylisocitrate lyase: aceA (N0X72_26730).
  Pyruvate => Acetyl-CoA. Pyruvate + CoA + NAD+ <=> Acetyl-CoA + CO2 + NADH + H+ (R00209, EC 1.2.1.104). Catalysed by pyruvate dehydrogenase E1 component: aceE (N0X72_06815), aceE (N0X72_07655); dihydrolipoyl dehydrogenase: lpdA.
  2-Oxoglutarate => Succinyl-CoA. 2-Oxoglutarate + CoA + NAD+ <=> Succinyl-CoA + CO2 + NADH + H+ (R08549, EC 1.2.1.105). Catalysed by dihydrolipoyl dehydrogenase: lpdA.
  L-Serine => Ammonia + Pyruvate. L-Serine <=> Pyruvate + Ammonia (R00220, EC 4.3.1.19). Catalysed by threonine dehydratase: ilvA (N0X72_18670).

Other genes on the map
  prpB (N0X72_21140): methylisocitrate lyase [K03417; EC 4.1.3.30]

Modules complete in this genome
  Citrate cycle, second carbon oxidation, 2-oxoglutarate => oxaloacetate (M00011)
